2026098.4 (emmamglass/bacterialvaginosis_interactions): Fructose and mannose metabolism
Organism: Bifidobacteriaceae bacterium NR026
7 reactions and 7 genes.
The model file names no subsystems; reactions are grouped by the subsystem or pathway that their identifiers have in BiGG, VMH, KEGG or MetaCyc, so a group may be only a fragment of its pathway.
Identifiers like gvg:HMPREF0421_20694 are KEGG genes, often of other species, which seem to stand in for this genome's matching genes.

1. L-fucose:NAD+ 1-oxidoreductase (rxn14044_c), EC 1.1.1.122
   L-Fucose + NAD ⇌ L-Fucono-1,5-lactone + NADH + H+  (cytosol)
   Genes: gvg:HMPREF0421_20694

2. D-Fructose 1-phosphate D-glyceraldehyde-3-phosphate-lyase (rxn38459_c), EC 4.1.2.13
   D-fructose-1-phosphate ⇌ D-Glyceraldehyde + Glycerone-phosphate  (cytosol)
   Genes: gvg:HMPREF0421_20056

3. L-Fuculose-1-Phosphate Lactaldehyde-Lyase (rxn31851_c), EC 4.1.2.17
   L-Fuculose1-phosphate ⇌ L-Lactaldehyde + Glycerone-phosphate  (cytosol)
   Genes: rpne:NCTC8284_00979

4. Mannose-1-Phosphate Guanylyltransferase (rxn33633_c), EC 2.7.7.13
   D-Mannose1-phosphate + GTP → PPi + GDP-mannose  (cytosol)
   Genes: ful:C4N20_04100

5. L-Fuconate hydro-lyase (rxn02617_c), EC 4.2.1.68
   L-Fuconate → 2-Dehydro-3-deoxy-L-fuconate + H2O  (cytosol)
   Genes: gvg:HMPREF0421_20695

6. D-Mannose 6-phosphate 1,6-phosphomutase (rxn32754_c), EC 5.4.2.8
   D-Mannose1-phosphate ⇌ D-mannose-6-phosphate  (cytosol)
   Genes: actz:CWT12_07370

7. ATP:D-fructose 6-phosphotransferase (rxn32658_c), EC 2.7.1.1, 2.7.1.4
   ATP + D-Fructose ⇌ ADP + H+ + 6-O-phosphonato-beta-D-fructofuranose  (cytosol)
   Genes: gvh:HMPREF9231_0350